Transport in an organism or community that the file does not name (part 78 of 101)
Subsystem of modelKMX_HSA (edkerk/pcSecYeastSpecies), a genome-scale metabolic model of an organism or community that the file does not name. It holds 21474 reactions and 269 genes.
The model file names no subsystems; reactions are grouped by the subsystem or pathway that their identifiers have in BiGG, VMH, KEGG or MetaCyc, so a group may be only a fragment of its pathway.

- H2O [mitochondrion] + ATP [mitochondrion] + decanoate [mitochondrion] → H+ [mitochondrion] + ADP [mitochondrion] + phosphate [mitochondrion] + decanoate [cytoplasm]. active diffusion: decanoate [m]=>[c], encoded by KLMA_20626.
- H2O [mitochondrion] + ATP [mitochondrion] + decanoate [mitochondrion] → H+ [mitochondrion] + ADP [mitochondrion] + phosphate [mitochondrion] + decanoate [cytoplasm]. active diffusion: decanoate [m]=>[c], encoded by KLMA_80337.
- H2O [mitochondrion] + ATP [mitochondrion] + decanoate [mitochondrion] → H+ [mitochondrion] + ADP [mitochondrion] + phosphate [mitochondrion] + decanoate [cytoplasm]. active diffusion: decanoate [m]=>[c], encoded by KLMA_50550.
- H2O [mitochondrion] + ATP [mitochondrion] + decanoate [mitochondrion] → H+ [mitochondrion] + ADP [mitochondrion] + phosphate [mitochondrion] + decanoate [cytoplasm]. active diffusion: decanoate [m]=>[c], encoded by KLMA_20424.
- decanoate [mitochondrion] → decanoate [cytoplasm]. diffusion: decanoate [m]<=>[c], encoded by KLMA_50482.
- decanoate [mitochondrion] → decanoate [cytoplasm]. diffusion: decanoate [m]=>[c], encoded by KLMA_20433.
- decanoate [extracellular] → decanoate [cytoplasm]. diffusion: decanoate [c]=>[e], encoded by KLMA_30224.
- decanoate [extracellular] → decanoate [cytoplasm]. diffusion: decanoate [c]=>[e], encoded by KLMA_50469.
- ATP [cytoplasm] + H2O [cytoplasm] + episterol [cytoplasm] → H+ [cytoplasm] + ADP [cytoplasm] + phosphate [cytoplasm] + episterol [extracellular]. active diffusion: episterol [c]=>[e], encoded by KLMA_20644.
- ATP [cytoplasm] + H2O [cytoplasm] + episterol [extracellular] → H+ [cytoplasm] + ADP [cytoplasm] + phosphate [cytoplasm] + episterol [cytoplasm]. active diffusion: episterol [e]=>[c], encoded by KLMA_10655.
- ATP [cytoplasm] + H2O [cytoplasm] + episterol [cytoplasm] → H+ [cytoplasm] + ADP [cytoplasm] + phosphate [cytoplasm] + episterol [extracellular]. active diffusion: episterol [c]=>[e], encoded by KLMA_50118.
- ATP [cytoplasm] + H2O [cytoplasm] + episterol [extracellular] → H+ [cytoplasm] + ADP [cytoplasm] + phosphate [cytoplasm] + episterol [cytoplasm]. active diffusion: episterol [e]=>[c], encoded by KLMA_40244.
- ATP [cytoplasm] + H2O [cytoplasm] + episterol [cytoplasm] → H+ [cytoplasm] + ADP [cytoplasm] + phosphate [cytoplasm] + episterol [extracellular]. active diffusion: episterol [c]=>[e], encoded by KLMA_70191.
- ATP [cytoplasm] + H2O [cytoplasm] + episterol [extracellular] → H+ [cytoplasm] + ADP [cytoplasm] + phosphate [cytoplasm] + episterol [cytoplasm]. active diffusion: episterol [e]=>[c], encoded by KLMA_40245.
- ATP [cytoplasm] + H2O [cytoplasm] + episterol [cytoplasm] → H+ [cytoplasm] + ADP [cytoplasm] + phosphate [cytoplasm] + episterol [extracellular]. active diffusion: episterol [c]=>[e], encoded by KLMA_10710.
- ATP [cytoplasm] + H2O [cytoplasm] + episterol [extracellular] → H+ [cytoplasm] + ADP [cytoplasm] + phosphate [cytoplasm] + episterol [cytoplasm]. active diffusion: episterol [e]=>[c], encoded by KLMA_10653.
- ATP [cytoplasm] + H2O [cytoplasm] + episterol [cytoplasm] → H+ [cytoplasm] + ADP [cytoplasm] + phosphate [cytoplasm] + episterol [extracellular]. active diffusion: episterol [c]=>[e], encoded by KLMA_50290.
- episterol [cytoplasm] ⇌ episterol[endoplasmic reticulum]. diffusion: episterol[c]<=>[r], no gene assigned.
- ATP [cytoplasm] + H2O [cytoplasm] + ergosta-5,7,22,24(28)-tetraen-3beta-ol [cytoplasm] → H+ [cytoplasm] + ADP [cytoplasm] + phosphate [cytoplasm] + ergosta-5,7,22,24(28)-tetraen-3beta-ol [extracellular]. active diffusion: ergosta-5,7,22,24(28)-tetraen-3beta-ol [c]=>[e], encoded by KLMA_20644.
- ATP [cytoplasm] + H2O [cytoplasm] + ergosta-5,7,22,24(28)-tetraen-3beta-ol [extracellular] → H+ [cytoplasm] + ADP [cytoplasm] + phosphate [cytoplasm] + ergosta-5,7,22,24(28)-tetraen-3beta-ol [cytoplasm]. active diffusion: ergosta-5,7,22,24(28)-tetraen-3beta-ol [e]=>[c], encoded by KLMA_10655.
- ATP [cytoplasm] + H2O [cytoplasm] + ergosta-5,7,22,24(28)-tetraen-3beta-ol [cytoplasm] → H+ [cytoplasm] + ADP [cytoplasm] + phosphate [cytoplasm] + ergosta-5,7,22,24(28)-tetraen-3beta-ol [extracellular]. active diffusion: ergosta-5,7,22,24(28)-tetraen-3beta-ol [c]=>[e], encoded by KLMA_50118.
- ATP [cytoplasm] + H2O [cytoplasm] + ergosta-5,7,22,24(28)-tetraen-3beta-ol [extracellular] → H+ [cytoplasm] + ADP [cytoplasm] + phosphate [cytoplasm] + ergosta-5,7,22,24(28)-tetraen-3beta-ol [cytoplasm]. active diffusion: ergosta-5,7,22,24(28)-tetraen-3beta-ol [e]=>[c], encoded by KLMA_40244.
- ATP [cytoplasm] + H2O [cytoplasm] + ergosta-5,7,22,24(28)-tetraen-3beta-ol [cytoplasm] → H+ [cytoplasm] + ADP [cytoplasm] + phosphate [cytoplasm] + ergosta-5,7,22,24(28)-tetraen-3beta-ol [extracellular]. active diffusion: ergosta-5,7,22,24(28)-tetraen-3beta-ol [c]=>[e], encoded by KLMA_70191.
- ATP [cytoplasm] + H2O [cytoplasm] + ergosta-5,7,22,24(28)-tetraen-3beta-ol [extracellular] → H+ [cytoplasm] + ADP [cytoplasm] + phosphate [cytoplasm] + ergosta-5,7,22,24(28)-tetraen-3beta-ol [cytoplasm]. active diffusion: ergosta-5,7,22,24(28)-tetraen-3beta-ol [e]=>[c], encoded by KLMA_40245.
- ATP [cytoplasm] + H2O [cytoplasm] + ergosta-5,7,22,24(28)-tetraen-3beta-ol [cytoplasm] → H+ [cytoplasm] + ADP [cytoplasm] + phosphate [cytoplasm] + ergosta-5,7,22,24(28)-tetraen-3beta-ol [extracellular]. active diffusion: ergosta-5,7,22,24(28)-tetraen-3beta-ol [c]=>[e], encoded by KLMA_10710.
- ATP [cytoplasm] + H2O [cytoplasm] + ergosta-5,7,22,24(28)-tetraen-3beta-ol [extracellular] → H+ [cytoplasm] + ADP [cytoplasm] + phosphate [cytoplasm] + ergosta-5,7,22,24(28)-tetraen-3beta-ol [cytoplasm]. active diffusion: ergosta-5,7,22,24(28)-tetraen-3beta-ol [e]=>[c], encoded by KLMA_10653.
- ATP [cytoplasm] + H2O [cytoplasm] + ergosta-5,7,22,24(28)-tetraen-3beta-ol [cytoplasm] → H+ [cytoplasm] + ADP [cytoplasm] + phosphate [cytoplasm] + ergosta-5,7,22,24(28)-tetraen-3beta-ol [extracellular]. active diffusion: ergosta-5,7,22,24(28)-tetraen-3beta-ol [c]=>[e], encoded by KLMA_50290.
- ergosta-5,7,22,24(28)-tetraen-3beta-ol [cytoplasm] ⇌ ergosta-5,7,22,24(28)-tetraen-3beta-ol[endoplasmic reticulum]. diffusion: ergosta-5,7,22,24(28)-tetraen-3beta-ol[c]<=>[r], no gene assigned.
- ATP [cytoplasm] + H2O [cytoplasm] + ergosterol [cytoplasm] → H+ [cytoplasm] + ADP [cytoplasm] + phosphate [cytoplasm] + ergosterol [extracellular]. active diffusion: ergosterol [c]=>[e], encoded by KLMA_20644.
- ATP [cytoplasm] + H2O [cytoplasm] + ergosterol [extracellular] → H+ [cytoplasm] + ADP [cytoplasm] + phosphate [cytoplasm] + ergosterol [cytoplasm]. active diffusion: ergosterol [e]=>[c], encoded by KLMA_10655.
- ATP [cytoplasm] + H2O [cytoplasm] + ergosterol [cytoplasm] → H+ [cytoplasm] + ADP [cytoplasm] + phosphate [cytoplasm] + ergosterol [extracellular]. active diffusion: ergosterol [c]=>[e], encoded by KLMA_50118.
- ATP [cytoplasm] + H2O [cytoplasm] + ergosterol [extracellular] → H+ [cytoplasm] + ADP [cytoplasm] + phosphate [cytoplasm] + ergosterol [cytoplasm]. active diffusion: ergosterol [e]=>[c], encoded by KLMA_40244.
- ATP [cytoplasm] + H2O [cytoplasm] + ergosterol [cytoplasm] → H+ [cytoplasm] + ADP [cytoplasm] + phosphate [cytoplasm] + ergosterol [extracellular]. active diffusion: ergosterol [c]=>[e], encoded by KLMA_70191.
- ATP [cytoplasm] + H2O [cytoplasm] + ergosterol [extracellular] → H+ [cytoplasm] + ADP [cytoplasm] + phosphate [cytoplasm] + ergosterol [cytoplasm]. active diffusion: ergosterol [e]=>[c], encoded by KLMA_40245.
- ATP [cytoplasm] + H2O [cytoplasm] + ergosterol [cytoplasm] → H+ [cytoplasm] + ADP [cytoplasm] + phosphate [cytoplasm] + ergosterol [extracellular]. active diffusion: ergosterol [c]=>[e], encoded by KLMA_10710.
- ATP [cytoplasm] + H2O [cytoplasm] + ergosterol [extracellular] → H+ [cytoplasm] + ADP [cytoplasm] + phosphate [cytoplasm] + ergosterol [cytoplasm]. active diffusion: ergosterol [e]=>[c], encoded by KLMA_10653.
- ATP [cytoplasm] + H2O [cytoplasm] + ergosterol [cytoplasm] → H+ [cytoplasm] + ADP [cytoplasm] + phosphate [cytoplasm] + ergosterol [extracellular]. active diffusion: ergosterol [c]=>[e], encoded by KLMA_50290.
- ergosterol [extracellular] → ergosterol [cytoplasm]. diffusion: ergosterol [e]<=>[c], encoded by KLMA_50573.
- ergosterol [cytoplasm] ⇌ ergosterol[endoplasmic reticulum]. diffusion: ergosterol [c]<=>[r], no gene assigned.
- ergosterol [cytoplasm] → ergosterol [extracellular]. diffusion: ergosterol [e]<=>[c], encoded by KLMA_50573.
- ATP [cytoplasm] + H2O [cytoplasm] + ethanol [cytoplasm] → H+ [cytoplasm] + ADP [cytoplasm] + phosphate [cytoplasm] + ethanol [extracellular]. active diffusion: ethanol [c]=>[e], encoded by KLMA_20471.
- ATP [cytoplasm] + H2O [cytoplasm] + ethanol [extracellular] → H+ [cytoplasm] + ADP [cytoplasm] + ethanol [cytoplasm] + phosphate [cytoplasm]. active diffusion: ethanol [e]=>[c], encoded by KLMA_10655.
- ATP [cytoplasm] + H2O [cytoplasm] + ethanol [cytoplasm] → H+ [cytoplasm] + ADP [cytoplasm] + phosphate [cytoplasm] + ethanol [extracellular]. active diffusion: ethanol [c]=>[e], encoded by KLMA_10655.
- ATP [cytoplasm] + H2O [cytoplasm] + ethanol [extracellular] → H+ [cytoplasm] + ADP [cytoplasm] + ethanol [cytoplasm] + phosphate [cytoplasm]. active diffusion: ethanol [e]=>[c], encoded by KLMA_40244.
- ATP [cytoplasm] + H2O [cytoplasm] + ethanol [cytoplasm] → H+ [cytoplasm] + ADP [cytoplasm] + phosphate [cytoplasm] + ethanol [extracellular]. active diffusion: ethanol [c]=>[e], encoded by KLMA_40244.
- ATP [cytoplasm] + H2O [cytoplasm] + ethanol [extracellular] → H+ [cytoplasm] + ADP [cytoplasm] + ethanol [cytoplasm] + phosphate [cytoplasm]. active diffusion: ethanol [e]=>[c], encoded by KLMA_40245.
- ATP [cytoplasm] + H2O [cytoplasm] + ethanol [cytoplasm] → H+ [cytoplasm] + ADP [cytoplasm] + phosphate [cytoplasm] + ethanol [extracellular]. active diffusion: ethanol [c]=>[e], encoded by KLMA_40245.
- ATP [cytoplasm] + H2O [cytoplasm] + ethanol [extracellular] → H+ [cytoplasm] + ADP [cytoplasm] + ethanol [cytoplasm] + phosphate [cytoplasm]. active diffusion: ethanol [e]=>[c], encoded by KLMA_10653.
- ATP [cytoplasm] + H2O [cytoplasm] + ethanol [cytoplasm] → H+ [cytoplasm] + ADP [cytoplasm] + phosphate [cytoplasm] + ethanol [extracellular]. active diffusion: ethanol [c]=>[e], encoded by KLMA_10653.
- H+ [cytoplasm] + ethanol [extracellular] → ethanol [cytoplasm] + H+ [extracellular]. antiport: ethanol vs H+ [e]<=>[c], encoded by KLMA_30001.
- ethanol [cytoplasm] + H+ [extracellular] → H+ [cytoplasm] + ethanol [extracellular]. antiport: ethanol vs H+ [e]<=>[c], encoded by KLMA_30001.
- H+ [cytoplasm] + ethanol [extracellular] → ethanol [cytoplasm] + H+ [extracellular]. antiport: ethanol vs H+ [e]<=>[c], encoded by KLMA_50001.
- ethanol [cytoplasm] + H+ [extracellular] → H+ [cytoplasm] + ethanol [extracellular]. antiport: ethanol vs H+ [e]<=>[c], encoded by KLMA_50001.
- H+ [cytoplasm] + ethanol [extracellular] → ethanol [cytoplasm] + H+ [extracellular]. antiport: ethanol vs H+ [e]<=>[c], encoded by KLMA_50327.
- ethanol [cytoplasm] + H+ [extracellular] → H+ [cytoplasm] + ethanol [extracellular]. antiport: ethanol vs H+ [e]<=>[c], encoded by KLMA_50327.
- H+ [cytoplasm] + ethanol [extracellular] → ethanol [cytoplasm] + H+ [extracellular]. antiport: ethanol vs H+ [e]<=>[c], encoded by KLMA_60558.
- ethanol [cytoplasm] + H+ [extracellular] → H+ [cytoplasm] + ethanol [extracellular]. antiport: ethanol vs H+ [e]<=>[c], encoded by KLMA_60558.
- H+ [cytoplasm] + ethanol [extracellular] → ethanol [cytoplasm] + H+ [extracellular]. antiport: ethanol vs H+ [e]<=>[c], encoded by KLMA_70001.
- ethanol [cytoplasm] + H+ [extracellular] → H+ [cytoplasm] + ethanol [extracellular]. antiport: ethanol vs H+ [e]<=>[c], encoded by KLMA_70001.
- H+ [cytoplasm] + ethanol [extracellular] → ethanol [cytoplasm] + H+ [extracellular]. antiport: ethanol vs H+ [e]<=>[c], encoded by KLMA_50233.
- ethanol [cytoplasm] + H+ [extracellular] → H+ [cytoplasm] + ethanol [extracellular]. antiport: ethanol vs H+ [e]<=>[c], encoded by KLMA_50233.
- H+ [cytoplasm] + ethanol [extracellular] → ethanol [cytoplasm] + H+ [extracellular]. antiport: ethanol vs H+ [e]<=>[c], encoded by KLMA_30276.
- ethanol [cytoplasm] + H+ [extracellular] → H+ [cytoplasm] + ethanol [extracellular]. antiport: ethanol vs H+ [e]<=>[c], encoded by KLMA_30276.
- H+ [cytoplasm] + ethanol [extracellular] → ethanol [cytoplasm] + H+ [extracellular]. antiport: ethanol vs H+ [e]<=>[c], encoded by KLMA_40096.
- ethanol [cytoplasm] + H+ [extracellular] → H+ [cytoplasm] + ethanol [extracellular]. antiport: ethanol vs H+ [e]<=>[c], encoded by KLMA_40096.
- H+ [cytoplasm] + ethanol [extracellular] → ethanol [cytoplasm] + H+ [extracellular]. antiport: ethanol vs H+ [e]<=>[c], encoded by KLMA_20544.
- ethanol [cytoplasm] + H+ [extracellular] → H+ [cytoplasm] + ethanol [extracellular]. antiport: ethanol vs H+ [e]<=>[c], encoded by KLMA_20544.
- H+ [cytoplasm] + ethanol [extracellular] → ethanol [cytoplasm] + H+ [extracellular]. antiport: ethanol vs H+ [e]<=>[c], encoded by KLMA_20151.
- ethanol [cytoplasm] + H+ [extracellular] → H+ [cytoplasm] + ethanol [extracellular]. antiport: ethanol vs H+ [e]<=>[c], encoded by KLMA_20151.
- H+ [cytoplasm] + ethanol [extracellular] → ethanol [cytoplasm] + H+ [extracellular]. antiport: ethanol vs H+ [e]<=>[c], encoded by KLMA_80174.
- ethanol [cytoplasm] + H+ [extracellular] → H+ [cytoplasm] + ethanol [extracellular]. antiport: ethanol vs H+ [e]<=>[c], encoded by KLMA_80174.
- H+ [cytoplasm] + ethanol [extracellular] → ethanol [cytoplasm] + H+ [extracellular]. antiport: ethanol vs H+ [e]<=>[c], encoded by KLMA_40084.
- ethanol [cytoplasm] + H+ [extracellular] → H+ [cytoplasm] + ethanol [extracellular]. antiport: ethanol vs H+ [e]<=>[c], encoded by KLMA_40084.
- H+ [cytoplasm] + ethanol [extracellular] → ethanol [cytoplasm] + H+ [extracellular]. antiport: ethanol vs H+ [e]<=>[c], encoded by KLMA_50139.
- ethanol [cytoplasm] + H+ [extracellular] → H+ [cytoplasm] + ethanol [extracellular]. antiport: ethanol vs H+ [e]<=>[c], encoded by KLMA_50139.
- H+ [cytoplasm] + ethanol [extracellular] → ethanol [cytoplasm] + H+ [extracellular]. antiport: ethanol vs H+ [e]<=>[c], encoded by KLMA_10519.
- ethanol [cytoplasm] + H+ [extracellular] → H+ [cytoplasm] + ethanol [extracellular]. antiport: ethanol vs H+ [e]<=>[c], encoded by KLMA_10519.
- H+ [cytoplasm] + ethanol [extracellular] → ethanol [cytoplasm] + H+ [extracellular]. antiport: ethanol vs H+ [e]<=>[c], encoded by KLMA_10008.
- ethanol [cytoplasm] + H+ [extracellular] → H+ [cytoplasm] + ethanol [extracellular]. antiport: ethanol vs H+ [e]<=>[c], encoded by KLMA_10008.
- H+ [cytoplasm] + ethanol [extracellular] → ethanol [cytoplasm] + H+ [extracellular]. antiport: ethanol vs H+ [e]<=>[c], encoded by KLMA_10010.
- ethanol [cytoplasm] + H+ [extracellular] → H+ [cytoplasm] + ethanol [extracellular]. antiport: ethanol vs H+ [e]<=>[c], encoded by KLMA_10010.
- H+ [cytoplasm] + ethanol [extracellular] → ethanol [cytoplasm] + H+ [extracellular]. antiport: ethanol vs H+ [e]<=>[c], encoded by KLMA_40087.
- ethanol [cytoplasm] + H+ [extracellular] → H+ [cytoplasm] + ethanol [extracellular]. antiport: ethanol vs H+ [e]<=>[c], encoded by KLMA_40087.
- H+ [cytoplasm] + ethanol [extracellular] → ethanol [cytoplasm] + H+ [extracellular]. antiport: ethanol vs H+ [e]<=>[c], encoded by KLMA_10789.
- ethanol [cytoplasm] + H+ [extracellular] → H+ [cytoplasm] + ethanol [extracellular]. antiport: ethanol vs H+ [e]<=>[c], encoded by KLMA_10789.
- H+ [cytoplasm] + ethanol [extracellular] → ethanol [cytoplasm] + H+ [extracellular]. antiport: ethanol vs H+ [e]<=>[c], encoded by KLMA_40627.
- ethanol [cytoplasm] + H+ [extracellular] → H+ [cytoplasm] + ethanol [extracellular]. antiport: ethanol vs H+ [e]<=>[c], encoded by KLMA_40627.
- H+ [cytoplasm] + ethanol [extracellular] → ethanol [cytoplasm] + H+ [extracellular]. antiport: ethanol vs H+ [e]<=>[c], encoded by KLMA_80071.
- ethanol [cytoplasm] + H+ [extracellular] → H+ [cytoplasm] + ethanol [extracellular]. antiport: ethanol vs H+ [e]<=>[c], encoded by KLMA_80071.
- H+ [cytoplasm] + ethanol [extracellular] → ethanol [cytoplasm] + H+ [extracellular]. antiport: ethanol vs H+ [e]<=>[c], encoded by KLMA_10009.
- ethanol [cytoplasm] + H+ [extracellular] → H+ [cytoplasm] + ethanol [extracellular]. antiport: ethanol vs H+ [e]<=>[c], encoded by KLMA_10009.
- ethanol [cytoplasm] ⇌ ethanol [mitochondrion]. diffusion: ethanol[c]<=>[m], no gene assigned.
- ATP [cytoplasm] + H2O [cytoplasm] + histamine [cytoplasm] → H+ [cytoplasm] + ADP [cytoplasm] + phosphate [cytoplasm] + histamine [extracellular]. active diffusion: histamine [c]=>[e], encoded by KLMA_10678.
- H+ [cytoplasm] + histamine [extracellular] → H+ [extracellular] + histamine [cytoplasm]. antiport: H+ vs histamine [e]<=>[c], encoded by KLMA_50139.
- ATP [cytoplasm] + H2O [cytoplasm] + histamine [cytoplasm] → H+ [cytoplasm] + ADP [cytoplasm] + phosphate [cytoplasm] + histamine [extracellular]. active diffusion: histamine [c]=>[e], encoded by KLMA_40176.
- H+ [cytoplasm] + histamine [extracellular] → H+ [extracellular] + histamine [cytoplasm]. antiport: H+ vs histamine [e]<=>[c], encoded by KLMA_10519.
- ATP [cytoplasm] + H2O [cytoplasm] + histamine [cytoplasm] → H+ [cytoplasm] + ADP [cytoplasm] + phosphate [cytoplasm] + histamine [extracellular]. active diffusion: histamine [c]=>[e], encoded by KLMA_10655.
- H+ [cytoplasm] + histamine [extracellular] → H+ [extracellular] + histamine [cytoplasm]. antiport: H+ vs histamine [e]<=>[c], encoded by KLMA_10008.
- ATP [cytoplasm] + H2O [cytoplasm] + histamine [cytoplasm] → H+ [cytoplasm] + ADP [cytoplasm] + phosphate [cytoplasm] + histamine [extracellular]. active diffusion: histamine [c]=>[e], encoded by KLMA_10089.
- H+ [cytoplasm] + histamine [extracellular] → H+ [extracellular] + histamine [cytoplasm]. antiport: H+ vs histamine [e]<=>[c], encoded by KLMA_10010.
- ATP [cytoplasm] + H2O [cytoplasm] + histamine [cytoplasm] → H+ [cytoplasm] + ADP [cytoplasm] + phosphate [cytoplasm] + histamine [extracellular]. active diffusion: histamine [c]=>[e], encoded by KLMA_80021.
- H+ [cytoplasm] + histamine [extracellular] → H+ [extracellular] + histamine [cytoplasm]. antiport: H+ vs histamine [e]<=>[c], encoded by KLMA_40087.
- ATP [cytoplasm] + H2O [cytoplasm] + histamine [cytoplasm] → H+ [cytoplasm] + ADP [cytoplasm] + phosphate [cytoplasm] + histamine [extracellular]. active diffusion: histamine [c]=>[e], encoded by KLMA_40244.
- H+ [cytoplasm] + histamine [extracellular] → H+ [extracellular] + histamine [cytoplasm]. antiport: H+ vs histamine [e]<=>[c], encoded by KLMA_40627.
- ATP [cytoplasm] + H2O [cytoplasm] + histamine [cytoplasm] → H+ [cytoplasm] + ADP [cytoplasm] + phosphate [cytoplasm] + histamine [extracellular]. active diffusion: histamine [c]=>[e], encoded by KLMA_40245.
- H+ [cytoplasm] + histamine [extracellular] → H+ [extracellular] + histamine [cytoplasm]. antiport: H+ vs histamine [e]<=>[c], encoded by KLMA_20580.
- ATP [cytoplasm] + H2O [cytoplasm] + histamine [cytoplasm] → H+ [cytoplasm] + ADP [cytoplasm] + phosphate [cytoplasm] + histamine [extracellular]. active diffusion: histamine [c]=>[e], encoded by KLMA_10653.
- H+ [cytoplasm] + histamine [extracellular] → H+ [extracellular] + histamine [cytoplasm]. antiport: H+ vs histamine [e]<=>[c], encoded by KLMA_30276.
- ATP [cytoplasm] + H2O [cytoplasm] + histamine [cytoplasm] → H+ [cytoplasm] + ADP [cytoplasm] + phosphate [cytoplasm] + histamine [extracellular]. active diffusion: histamine [c]=>[e], encoded by KLMA_30034.
- H+ [cytoplasm] + histamine [extracellular] → H+ [extracellular] + histamine [cytoplasm]. antiport: H+ vs histamine [e]<=>[c], encoded by KLMA_20151.
- ATP [cytoplasm] + H2O [cytoplasm] + histamine [cytoplasm] → H+ [cytoplasm] + ADP [cytoplasm] + phosphate [cytoplasm] + histamine [extracellular]. active diffusion: histamine [c]=>[e], encoded by KLMA_80415.
- H+ [cytoplasm] + histamine [extracellular] → H+ [extracellular] + histamine [cytoplasm]. antiport: H+ vs histamine [e]<=>[c], encoded by KLMA_40084.
- H+ [extracellular] + histamine [cytoplasm] → H+ [cytoplasm] + histamine [extracellular]. antiport: H+ vs histamine [e]<=>[c], encoded by KLMA_50139.
- H+ [extracellular] + histamine [cytoplasm] → H+ [cytoplasm] + histamine [extracellular]. antiport: H+ vs histamine [e]<=>[c], encoded by KLMA_10519.
- H+ [extracellular] + histamine [cytoplasm] → H+ [cytoplasm] + histamine [extracellular]. antiport: H+ vs histamine [e]<=>[c], encoded by KLMA_10008.
- H+ [extracellular] + histamine [cytoplasm] → H+ [cytoplasm] + histamine [extracellular]. antiport: H+ vs histamine [e]<=>[c], encoded by KLMA_10010.
- H+ [extracellular] + histamine [cytoplasm] → H+ [cytoplasm] + histamine [extracellular]. antiport: H+ vs histamine [e]<=>[c], encoded by KLMA_40087.
- H+ [extracellular] + histamine [cytoplasm] → H+ [cytoplasm] + histamine [extracellular]. antiport: H+ vs histamine [e]<=>[c], encoded by KLMA_40627.
- H+ [extracellular] + histamine [cytoplasm] → H+ [cytoplasm] + histamine [extracellular]. antiport: H+ vs histamine [e]<=>[c], encoded by KLMA_20580.
- H+ [extracellular] + histamine [cytoplasm] → H+ [cytoplasm] + histamine [extracellular]. antiport: H+ vs histamine [e]<=>[c], encoded by KLMA_30276.
- H+ [extracellular] + histamine [cytoplasm] → H+ [cytoplasm] + histamine [extracellular]. antiport: H+ vs histamine [e]<=>[c], encoded by KLMA_20151.
- H+ [extracellular] + histamine [cytoplasm] → H+ [cytoplasm] + histamine [extracellular]. antiport: H+ vs histamine [e]<=>[c], encoded by KLMA_40084.
- histamine [cytoplasm] → histamine [extracellular]. diffusion: histamine [c]=>[e], encoded by KLMA_40152.
- histamine [cytoplasm] → histamine [extracellular]. diffusion: histamine [c]=>[e], encoded by KLMA_10689.
- histamine [cytoplasm] → histamine [extracellular]. diffusion: histamine [c]=>[e], encoded by KLMA_50112.
- histamine [cytoplasm] → histamine [extracellular]. diffusion: histamine [c]=>[e], encoded by KLMA_70218.
- histamine [cytoplasm] → histamine [extracellular]. diffusion: histamine [c]=>[e], encoded by KLMA_10527.
- histamine [cytoplasm] → histamine [extracellular]. diffusion: histamine [c]=>[e], encoded by KLMA_80235.
- ATP [cytoplasm] + H2O [cytoplasm] + L-arginine [cytoplasm] → H+ [cytoplasm] + ADP [cytoplasm] + phosphate [cytoplasm] + L-arginine [extracellular]. active diffusion: L-arginine [c]=>[e], encoded by KLMA_20471.
- ATP [cytoplasm] + H2O [cytoplasm] + L-arginine [extracellular] → H+ [cytoplasm] + ADP [cytoplasm] + phosphate [cytoplasm] + L-arginine [cytoplasm]. active diffusion: L-arginine [e]=>[c], encoded by KLMA_10655.
- ATP [cytoplasm] + H2O [cytoplasm] + L-arginine [cytoplasm] → H+ [cytoplasm] + ADP [cytoplasm] + phosphate [cytoplasm] + L-arginine [extracellular]. active diffusion: L-arginine [c]=>[e], encoded by KLMA_10655.
- ATP [cytoplasm] + H2O [cytoplasm] + L-arginine [extracellular] → H+ [cytoplasm] + ADP [cytoplasm] + phosphate [cytoplasm] + L-arginine [cytoplasm]. active diffusion: L-arginine [e]=>[c], encoded by KLMA_40244.
- ATP [cytoplasm] + H2O [cytoplasm] + L-arginine [cytoplasm] → H+ [cytoplasm] + ADP [cytoplasm] + phosphate [cytoplasm] + L-arginine [extracellular]. active diffusion: L-arginine [c]=>[e], encoded by KLMA_40244.
- ATP [cytoplasm] + H2O [cytoplasm] + L-arginine [extracellular] → H+ [cytoplasm] + ADP [cytoplasm] + phosphate [cytoplasm] + L-arginine [cytoplasm]. active diffusion: L-arginine [e]=>[c], encoded by KLMA_40245.
- ATP [cytoplasm] + H2O [cytoplasm] + L-arginine [cytoplasm] → H+ [cytoplasm] + ADP [cytoplasm] + phosphate [cytoplasm] + L-arginine [extracellular]. active diffusion: L-arginine [c]=>[e], encoded by KLMA_40245.
- ATP [cytoplasm] + H2O [cytoplasm] + L-arginine [extracellular] → H+ [cytoplasm] + ADP [cytoplasm] + phosphate [cytoplasm] + L-arginine [cytoplasm]. active diffusion: L-arginine [e]=>[c], encoded by KLMA_10653.
- ATP [cytoplasm] + H2O [cytoplasm] + L-arginine [cytoplasm] → H+ [cytoplasm] + ADP [cytoplasm] + phosphate [cytoplasm] + L-arginine [extracellular]. active diffusion: L-arginine [c]=>[e], encoded by KLMA_10653.
- H+ [extracellular] + L-arginine [extracellular] → H+ [cytoplasm] + L-arginine [cytoplasm]. symport: H+, L-arginine [e]=>[c], encoded by KLMA_50040.
- L-arginine [cytoplasm] + agmatine [extracellular] → agmatine [cytoplasm] + L-arginine [extracellular]. antiport: agmatine vs L-arginine [e]<=>[c], encoded by KLMA_40123.
- H+ [extracellular] + L-arginine [extracellular] → H+ [cytoplasm] + L-arginine [cytoplasm]. symport: H+, L-arginine [e]=>[c], encoded by KLMA_10106.
- L-arginine [cytoplasm] + agmatine [extracellular] → agmatine [cytoplasm] + L-arginine [extracellular]. antiport: agmatine vs L-arginine [e]<=>[c], encoded by KLMA_10394.
- H+ [extracellular] + L-arginine [extracellular] → H+ [cytoplasm] + L-arginine [cytoplasm]. symport: H+, L-arginine [e]=>[c], encoded by KLMA_60074.
- L-arginine [cytoplasm] + agmatine [extracellular] → agmatine [cytoplasm] + L-arginine [extracellular]. antiport: agmatine vs L-arginine [e]<=>[c], encoded by KLMA_10071.
- H+ [extracellular] + L-arginine [extracellular] → H+ [cytoplasm] + L-arginine [cytoplasm]. symport: H+, L-arginine [e]=>[c], encoded by KLMA_10394.
- L-arginine [cytoplasm] + agmatine [extracellular] → agmatine [cytoplasm] + L-arginine [extracellular]. antiport: agmatine vs L-arginine [e]<=>[c], encoded by KLMA_80054.
- H+ [extracellular] + L-arginine [extracellular] → H+ [cytoplasm] + L-arginine [cytoplasm]. symport: H+, L-arginine [e]=>[c], encoded by KLMA_10071.
- L-arginine [cytoplasm] + agmatine [extracellular] → agmatine [cytoplasm] + L-arginine [extracellular]. antiport: agmatine vs L-arginine [e]<=>[c], encoded by KLMA_50232.
- H+ [extracellular] + L-arginine [extracellular] → H+ [cytoplasm] + L-arginine [cytoplasm]. symport: H+, L-arginine [e]=>[c], encoded by KLMA_80054.
- L-arginine [cytoplasm] + agmatine [extracellular] → agmatine [cytoplasm] + L-arginine [extracellular]. antiport: agmatine vs L-arginine [e]<=>[c], encoded by KLMA_10532.
- H+ [extracellular] + L-arginine [extracellular] → H+ [cytoplasm] + L-arginine [cytoplasm]. symport: H+, L-arginine [e]=>[c], encoded by KLMA_30509.
- L-arginine [cytoplasm] + H+ [extracellular] → H+ [cytoplasm] + L-arginine [extracellular]. antiport: H+ vs L-arginine [e]<=>[c], encoded by KLMA_70001.
- H+ [extracellular] + L-arginine [extracellular] → H+ [cytoplasm] + L-arginine [cytoplasm]. symport: H+, L-arginine [e]=>[c], encoded by KLMA_10107.
- L-arginine [cytoplasm] + H+ [extracellular] → H+ [cytoplasm] + L-arginine [extracellular]. antiport: H+ vs L-arginine [e]<=>[c], encoded by KLMA_60041.
- H+ [extracellular] + L-arginine [extracellular] → H+ [cytoplasm] + L-arginine [cytoplasm]. symport: H+, L-arginine [e]=>[c], encoded by KLMA_30073.
- L-arginine [cytoplasm] + H+ [extracellular] → H+ [cytoplasm] + L-arginine [extracellular]. antiport: H+ vs L-arginine [e]<=>[c], encoded by KLMA_20366.
- H+ [extracellular] + L-arginine [extracellular] → H+ [cytoplasm] + L-arginine [cytoplasm]. symport: H+, L-arginine [e]=>[c], encoded by KLMA_80416.
- L-arginine [cytoplasm] + H+ [extracellular] → H+ [cytoplasm] + L-arginine [extracellular]. antiport: H+ vs L-arginine [e]<=>[c], encoded by KLMA_30073.
- H+ [extracellular] + L-arginine [extracellular] → H+ [cytoplasm] + L-arginine [cytoplasm]. symport: H+, L-arginine [e]=>[c], encoded by KLMA_30017.
- L-arginine [cytoplasm] + H+ [extracellular] → H+ [cytoplasm] + L-arginine [extracellular]. antiport: H+ vs L-arginine [e]<=>[c], encoded by KLMA_80416.
- H+ [extracellular] + L-arginine [extracellular] → H+ [cytoplasm] + L-arginine [cytoplasm]. symport: H+, L-arginine [e]=>[c], encoded by KLMA_70214.
- L-arginine [cytoplasm] + H+ [extracellular] → H+ [cytoplasm] + L-arginine [extracellular]. antiport: H+ vs L-arginine [e]<=>[c], encoded by KLMA_30093.
- H+ [extracellular] + L-arginine [extracellular] → H+ [cytoplasm] + L-arginine [cytoplasm]. symport: H+, L-arginine [e]=>[c], encoded by KLMA_60221.
- L-arginine [cytoplasm] + H+ [extracellular] → H+ [cytoplasm] + L-arginine [extracellular]. antiport: H+ vs L-arginine [e]<=>[c], encoded by KLMA_20795.
- H+ [extracellular] + L-arginine [extracellular] → H+ [cytoplasm] + L-arginine [cytoplasm]. symport: H+, L-arginine [e]=>[c], encoded by KLMA_50232.
- L-arginine [cytoplasm] + H+ [extracellular] → H+ [cytoplasm] + L-arginine [extracellular]. antiport: H+ vs L-arginine [e]<=>[c], encoded by KLMA_20485.
- H+ [extracellular] + L-arginine [extracellular] → H+ [cytoplasm] + L-arginine [cytoplasm]. symport: H+, L-arginine [e]=>[c], encoded by KLMA_30352.
- L-arginine [cytoplasm] + H+ [extracellular] → H+ [cytoplasm] + L-arginine [extracellular]. antiport: H+ vs L-arginine [e]<=>[c], encoded by KLMA_20592.
- H+ [extracellular] + L-arginine [extracellular] → H+ [cytoplasm] + L-arginine [cytoplasm]. symport: H+, L-arginine [e]=>[c], encoded by KLMA_50507.
- L-arginine [cytoplasm] + H+ [extracellular] → H+ [cytoplasm] + L-arginine [extracellular]. antiport: H+ vs L-arginine [e]<=>[c], encoded by KLMA_50233.
- H+ [extracellular] + L-arginine [extracellular] → H+ [cytoplasm] + L-arginine [cytoplasm]. symport: H+, L-arginine [e]=>[c], encoded by KLMA_10532.
- L-arginine [cytoplasm] + H+ [extracellular] → H+ [cytoplasm] + L-arginine [extracellular]. antiport: H+ vs L-arginine [e]<=>[c], encoded by KLMA_70354.
- H+ [extracellular] + L-arginine [extracellular] → H+ [cytoplasm] + L-arginine [cytoplasm]. symport: H+, L-arginine [e]=>[c], encoded by KLMA_10386.
- L-arginine [cytoplasm] + H+ [extracellular] → H+ [cytoplasm] + L-arginine [extracellular]. antiport: H+ vs L-arginine [e]<=>[c], encoded by KLMA_50433.
- H+ [extracellular] + L-arginine [extracellular] → H+ [cytoplasm] + L-arginine [cytoplasm]. symport: H+, L-arginine [e]=>[c], encoded by KLMA_70384.
- L-arginine [cytoplasm] + H+ [extracellular] → H+ [cytoplasm] + L-arginine [extracellular]. antiport: H+ vs L-arginine [e]<=>[c], encoded by KLMA_40096.
- H+ [extracellular] + L-arginine [extracellular] → H+ [cytoplasm] + L-arginine [cytoplasm]. symport: H+, L-arginine [e]=>[c], encoded by KLMA_80006.
- L-arginine [cytoplasm] + H+ [extracellular] → H+ [cytoplasm] + L-arginine [extracellular]. antiport: H+ vs L-arginine [e]<=>[c], encoded by KLMA_20544.
- H+ [extracellular] + L-arginine [extracellular] → H+ [cytoplasm] + L-arginine [cytoplasm]. symport: H+, L-arginine [e]=>[c], encoded by KLMA_80007.
- L-arginine [cytoplasm] + H+ [extracellular] → H+ [cytoplasm] + L-arginine [extracellular]. antiport: H+ vs L-arginine [e]<=>[c], encoded by KLMA_20151.
- H+ [extracellular] + L-arginine [extracellular] → H+ [cytoplasm] + L-arginine [cytoplasm]. symport: H+, L-arginine [e]=>[c], encoded by KLMA_10102.
- L-arginine [cytoplasm] + H+ [extracellular] → H+ [cytoplasm] + L-arginine [extracellular]. antiport: H+ vs L-arginine [e]<=>[c], encoded by KLMA_40084.
- H+ [extracellular] + L-arginine [extracellular] → H+ [cytoplasm] + L-arginine [cytoplasm]. symport: H+, L-arginine [e]=>[c], encoded by KLMA_70152.
- L-arginine [cytoplasm] + H+ [extracellular] → H+ [cytoplasm] + L-arginine [extracellular]. antiport: H+ vs L-arginine [e]<=>[c], encoded by KLMA_50139.
- H+ [extracellular] + L-arginine [extracellular] → H+ [cytoplasm] + L-arginine [cytoplasm]. symport: H+, L-arginine [e]=>[c], encoded by KLMA_80122.
- L-arginine [cytoplasm] + H+ [extracellular] → H+ [cytoplasm] + L-arginine [extracellular]. antiport: H+ vs L-arginine [e]<=>[c], encoded by KLMA_80068.
- H+ [extracellular] + L-arginine [extracellular] → H+ [cytoplasm] + L-arginine [cytoplasm]. symport: H+, L-arginine [e]=>[c], encoded by KLMA_40123.
- L-arginine [cytoplasm] + H+ [extracellular] → H+ [cytoplasm] + L-arginine [extracellular]. antiport: H+ vs L-arginine [e]<=>[c], encoded by KLMA_80174.
- H+ [extracellular] + L-arginine [extracellular] → H+ [cytoplasm] + L-arginine [cytoplasm]. symport: H+, L-arginine [e]=>[c], encoded by KLMA_10005.
- L-arginine [cytoplasm] + H+ [extracellular] → H+ [cytoplasm] + L-arginine [extracellular]. antiport: H+ vs L-arginine [e]<=>[c], encoded by KLMA_10789.
- H+ [extracellular] + L-arginine [extracellular] → H+ [cytoplasm] + L-arginine [cytoplasm]. symport: H+, L-arginine [e]=>[c], encoded by KLMA_20833.
- L-arginine [cytoplasm] + H+ [extracellular] → H+ [cytoplasm] + L-arginine [extracellular]. antiport: H+ vs L-arginine [e]<=>[c], encoded by KLMA_60531.
- H+ [extracellular] + L-arginine [extracellular] → H+ [cytoplasm] + L-arginine [cytoplasm]. symport: H+, L-arginine [e]=>[c], encoded by KLMA_50637.
- L-arginine [cytoplasm] + H+ [extracellular] → H+ [cytoplasm] + L-arginine [extracellular]. antiport: H+ vs L-arginine [e]<=>[c], encoded by KLMA_80071.
- L-arginine [extracellular] + L-lysine [extracellular] → L-arginine [cytoplasm] + L-lysine [cytoplasm]. symport: L-arginine, L-lysine [e]=>[c], encoded by KLMA_10169.
- L-arginine [cytoplasm] + H+ [extracellular] → H+ [cytoplasm] + L-arginine [extracellular]. antiport: H+ vs L-arginine [e]<=>[c], encoded by KLMA_10009.
- L-arginine [extracellular] + L-lysine [extracellular] → L-arginine [cytoplasm] + L-lysine [cytoplasm]. symport: L-arginine, L-lysine [e]=>[c], encoded by KLMA_10684.
- L-arginine [cytoplasm] + H+ [extracellular] → H+ [cytoplasm] + L-arginine [extracellular]. antiport: H+ vs L-arginine [e]<=>[c], encoded by KLMA_30001.
- agmatine [cytoplasm] + L-arginine [extracellular] → L-arginine [cytoplasm] + agmatine [extracellular]. antiport: agmatine vs L-arginine [e]<=>[c], encoded by KLMA_40123.
- L-arginine [cytoplasm] + H+ [extracellular] → H+ [cytoplasm] + L-arginine [extracellular]. antiport: H+ vs L-arginine [e]<=>[c], encoded by KLMA_50001.
- agmatine [cytoplasm] + L-arginine [extracellular] → L-arginine [cytoplasm] + agmatine [extracellular]. antiport: agmatine vs L-arginine [e]<=>[c], encoded by KLMA_10394.
- L-arginine [cytoplasm] + H+ [extracellular] → H+ [cytoplasm] + L-arginine [extracellular]. antiport: H+ vs L-arginine [e]<=>[c], encoded by KLMA_60558.
- agmatine [cytoplasm] + L-arginine [extracellular] → L-arginine [cytoplasm] + agmatine [extracellular]. antiport: agmatine vs L-arginine [e]<=>[c], encoded by KLMA_10071.
- L-arginine [cytoplasm] → L-arginine [extracellular]. diffusion: L-arginine [e]<=>[c], encoded by KLMA_70001.
- agmatine [cytoplasm] + L-arginine [extracellular] → L-arginine [cytoplasm] + agmatine [extracellular]. antiport: agmatine vs L-arginine [e]<=>[c], encoded by KLMA_80054.
- L-arginine [cytoplasm] → L-arginine [extracellular]. diffusion: L-arginine [e]<=>[c], encoded by KLMA_30276.
- agmatine [cytoplasm] + L-arginine [extracellular] → L-arginine [cytoplasm] + agmatine [extracellular]. antiport: agmatine vs L-arginine [e]<=>[c], encoded by KLMA_50232.
- L-arginine [cytoplasm] → L-arginine [extracellular]. diffusion: L-arginine [e]<=>[c], encoded by KLMA_20151.
- agmatine [cytoplasm] + L-arginine [extracellular] → L-arginine [cytoplasm] + agmatine [extracellular]. antiport: agmatine vs L-arginine [e]<=>[c], encoded by KLMA_10532.
- L-arginine [cytoplasm] → L-arginine [extracellular]. diffusion: L-arginine [e]<=>[c], encoded by KLMA_40084.
- H+ [cytoplasm] + L-arginine [extracellular] → L-arginine [cytoplasm] + H+ [extracellular]. antiport: H+ vs L-arginine [e]<=>[c], encoded by KLMA_70001.
- L-arginine [cytoplasm] → L-arginine [extracellular]. diffusion: L-arginine [e]<=>[c], encoded by KLMA_50139.
- H+ [cytoplasm] + L-arginine [extracellular] → L-arginine [cytoplasm] + H+ [extracellular]. antiport: H+ vs L-arginine [e]<=>[c], encoded by KLMA_60041.
- L-arginine [cytoplasm] → L-arginine [extracellular]. diffusion: L-arginine [e]<=>[c], encoded by KLMA_10519.
- H+ [cytoplasm] + L-arginine [extracellular] → L-arginine [cytoplasm] + H+ [extracellular]. antiport: H+ vs L-arginine [e]<=>[c], encoded by KLMA_20366.
- L-arginine [cytoplasm] → L-arginine [extracellular]. diffusion: L-arginine [e]<=>[c], encoded by KLMA_10008.
- H+ [cytoplasm] + L-arginine [extracellular] → L-arginine [cytoplasm] + H+ [extracellular]. antiport: H+ vs L-arginine [e]<=>[c], encoded by KLMA_30073.
- L-arginine [cytoplasm] → L-arginine [extracellular]. diffusion: L-arginine [e]<=>[c], encoded by KLMA_10010.
- H+ [cytoplasm] + L-arginine [extracellular] → L-arginine [cytoplasm] + H+ [extracellular]. antiport: H+ vs L-arginine [e]<=>[c], encoded by KLMA_80416.
- L-arginine [cytoplasm] → L-arginine [extracellular]. diffusion: L-arginine [e]<=>[c], encoded by KLMA_40087.
- H+ [cytoplasm] + L-arginine [extracellular] → L-arginine [cytoplasm] + H+ [extracellular]. antiport: H+ vs L-arginine [e]<=>[c], encoded by KLMA_30093.
- L-arginine [cytoplasm] → L-arginine [extracellular]. diffusion: L-arginine [e]<=>[c], encoded by KLMA_50065.
- H+ [cytoplasm] + L-arginine [extracellular] → L-arginine [cytoplasm] + H+ [extracellular]. antiport: H+ vs L-arginine [e]<=>[c], encoded by KLMA_20795.
- L-arginine [cytoplasm] → L-arginine [extracellular]. diffusion: L-arginine [e]<=>[c], encoded by KLMA_40627.
- H+ [cytoplasm] + L-arginine [extracellular] → L-arginine [cytoplasm] + H+ [extracellular]. antiport: H+ vs L-arginine [e]<=>[c], encoded by KLMA_20485.
- L-arginine [cytoplasm] → L-arginine [extracellular]. diffusion: L-arginine [e]<=>[c], encoded by KLMA_30001.
- H+ [cytoplasm] + L-arginine [extracellular] → L-arginine [cytoplasm] + H+ [extracellular]. antiport: H+ vs L-arginine [e]<=>[c], encoded by KLMA_20592.
- L-arginine [cytoplasm] → L-arginine [extracellular]. diffusion: L-arginine [e]<=>[c], encoded by KLMA_50001.
- H+ [cytoplasm] + L-arginine [extracellular] → L-arginine [cytoplasm] + H+ [extracellular]. antiport: H+ vs L-arginine [e]<=>[c], encoded by KLMA_50233.
- L-arginine [cytoplasm] → L-arginine [extracellular]. diffusion: L-arginine [e]<=>[c], encoded by KLMA_60558.